import,import in Arabidopsis thaliana
Subsystem of ArabidopsisCoreModel (emilpaulitz/PCM), a genome-scale metabolic model of Arabidopsis thaliana. It holds 3 reactions.

Boundary reactions, cytosol, closed by default: Sucrose.
Boundary reactions, chloroplast, closed by default: Starch, X+5 glucose units; O2.